Thiamine metabolism in Methylocystis bryophila
Subsystem of mbry_add_from_modelseed (xinlia/BuildGEM), a genome-scale metabolic model of Methylocystis bryophila. It holds 10 reactions.
The model file names no subsystems; reactions are grouped by the subsystem or pathway that their identifiers have in BiGG, VMH, KEGG or MetaCyc, so a group may be only a fragment of its pathway.

1. glycine oxidase, EC 1.4.3.19
   Glycine → 2 H+ + Iminoglycine  (cytosol)

2. 1-deoxy-D-xylulose 5-phosphate:thiol sulfurtransferase
   1-deoxy-D-xylulose5-phosphate + Iminoglycine + C15814 → C15810 + (2R,5Z)-4-methyl-5-[2-(phosphonatooxy)ethylidene]-2,5-dihydro-1,3-thiazole-2-carboxylate + 2 H2O + H+  (cytosol)

3. L-cysteine:[ThiI] sulfurtransferase, EC 2.8.1.7
   C15811 + L-Cysteine → C15812 + L-Alanine  (cytosol)

4. ATP:4-amino-5-hydroxymethyl-2-methylpyrimidine 5-phosphotransferase, EC 2.7.1.49
   Toxopyrimidine + ATP → ADP + H+ + 4-Amino-5-phosphomethyl-2-methylpyrimidine  (cytosol)

5. ATP:4-amino-2-methyl-5-phosphomethylpyrimidine phosphotransferase, EC 2.7.4.7
   4-Amino-5-phosphomethyl-2-methylpyrimidine + ATP → 4-Amino-2-methyl-5-diphosphomethylpyrimidine + ADP  (cytosol)

6. 2-methyl-4-amino-5-hydroxymethylpyrimidine-diphosphate:4-methyl-5-(2-phosphoethyl)-thiazole 2-methyl-4-aminopyridine-5-methenyltransferase, EC 2.5.1.3
   4-Methyl-5--2-phosphoethyl-thiazole + H+ + 4-Amino-2-methyl-5-diphosphomethylpyrimidine → PPi + Thiamine phosphate  (cytosol)

7. ATP:thiamin-phosphate phosphotransferase, EC 2.7.4.16
   Thiamine phosphate + ATP → ADP + TPP  (cytosol)

8. thiamine-phosphate diphosphorylase, EC 2.5.1.3
   2-(2-Carboxy-4-methylthiazol-5-yl)ethyl phosphate + 2 H+ + 4-Amino-2-methyl-5-diphosphomethylpyrimidine → CO2 + PPi + Thiamine phosphate  (cytosol)

9. 1-Deoxy-D-xylulose-5-phosphate pyruvate-lyase (carboxylating), EC 2.2.1.7
   Pyruvate + H+ + Glyceraldehyde3-phosphate → CO2 + 1-deoxy-D-xylulose5-phosphate  (cytosol)

10. rxn02485
   Toxopyrimidine → AIR  (cytosol)